Jerby2010_Liver_Metabolism (synthetichealth/synthea): Inositol Phosphate Metabolism
Organism: Homo sapiens
23 reactions and 52 genes.

reaction | equation | compartment | EC | gene rule | PMID
PIK4n: phosphatidylinositol 4-kinase, nuclear | ATP + phosphatidylinositol (homo sapiens) -> ADP + H+ + 1-Phosphatidyl-1D-myo-inositol 4-phosphate (Homo sapiens) | nucleus | - | - | -
PI4PLCn: phosphatidylinositol 4-phosphate phospholipase C, nucleus | H2O + 1-Phosphatidyl-1D-myo-inositol 4-phosphate (Homo sapiens) -> diacylglycerol (homo sapiens) + H+ + 1D-myo-Inositol 1,4-bisphosphate | nucleus | - | (PLCB1) or (PLCB1) | -
MI1PS: myo-Inositol-1-phosphate synthase | D-Glucose 6-phosphate -> 1D-myo-Inositol 1-phosphate | cytoplasm | 5.5.1.4 | ISYNA1 | -
MI1PP: myo-inositol 1-phosphatase | H2O + 1D-myo-Inositol 1-phosphate -> myo-Inositol + Phosphate | cytoplasm | 3.1.3.25 | (IMPA1) or (IMPA2) | -
INOSTO: inositol oxygenase | myo-Inositol + O2 -> D-Glucuronate + H2O + H+ | cytoplasm | 1.13.99.1 | MIOX | -
PI3PP: phosphatidylinositol-3-phosphate 3-phosphatase | H2O + 1-Phosphatidyl-1D-myo-inositol 3-phosphate (Homo sapiens) -> phosphatidylinositol (homo sapiens) + Phosphate | cytoplasm | - | (MTMR3) or (MTMR3) or (MTMR3) | -
PIK3: phosphatidylinositol 3-kinase | ATP + phosphatidylinositol (homo sapiens) -> ADP + H+ + 1-Phosphatidyl-1D-myo-inositol 3-phosphate (Homo sapiens) | cytoplasm | - | (PIK3R1 and PIK3CB) or (PIK3R5 and PIK3CG) or (PIK3CA and PIK3R1) or (PIK3CD and PIK3R1) or (PIK3C2B) or (PIK3C2A) or (PIK3CD and PIK3R2) or (PIK3R1 and PIK3CD) or (PIK3R2 and PIK3CB) or (PIK3CA and PIK3R1) or (PIK3C2G) or (PIK3CA and PIK3R3) or (PIK3CB and PIK3R1) or (HCST and PIK3CG) or (PIK3R3 and PIK3CB) or (PIK3CD and PIK3R1) or (PIK3R2 and PIK3CA) or (PIK3C3) or (PIK3CD and PIK3R3) or (PIK3CB and PIK3R1) or (PIK3R1 and PIK3CA) | -
MI3PP: myo-inositol 3-phosphatase | H2O + 1D-myo-Inositol 3-phosphate -> myo-Inositol + Phosphate | cytoplasm | 3.1.3.25 | (IMPA1) or (IMPA2) | -
MI1345PP: inositol-1,3,4,5-trisphosphate 5-phosphatase | H2O + 1D-myo-Inositol 1,3,4,5-tetrakisphosphate -> 1D-myo-Inositol 1,3,4-trisphosphate + Phosphate | cytoplasm | - | (INPP5D) or (SYNJ1) or (INPPL1) or (INPP5J) or (SYNJ1) or (INPP5J) or (INPP5B) or (INPP5E) or (INPP5A) | -
MI134PP: inositol-1,3,4-trisphosphate 1-phosphatase | H2O + 1D-myo-Inositol 1,3,4-trisphosphate -> 1D-myo-Inositol 3,4-bisphosphate + Phosphate | cytoplasm | 3.1.3.57 | INPP1 | -
MI34PP: inositol-3,4-bisphosphate 4-phosphatase | H2O + 1D-myo-Inositol 3,4-bisphosphate -> 1D-myo-Inositol 3-phosphate + Phosphate | cytoplasm | 3.1.3.66 | (INPP4A) or (INPP4A) or (INPP4B) | -
PI345P3P: phosphatidylinositol-3,4,5-trisphosphate 3-phosphatase | H2O + phosphatidylinositol-3,4,5-trisphosphate (Homo sapiens) -> phosphatidylinositol 4,5-bisphosphate (Homo sapiens) + Phosphate | cytoplasm | - | PTEN | -
PI45P3K: phosphatidylinositol 4,5-bisphosphate 3-kinase | ATP + phosphatidylinositol 4,5-bisphosphate (Homo sapiens) -> ADP + H+ + phosphatidylinositol-3,4,5-trisphosphate (Homo sapiens) | cytoplasm | - | (PIK3CA and PIK3R3) or (PIK3CD and PIK3R1) or (PIK3CA and PIK3R1) or (PIK3R1 and PIK3CB) or (PIK3CD and PIK3R1) or (HCST and PIK3CG) or (PIK3CD and PIK3R2) or (PIK3CB and PIK3R1) or (PIK3R3 and PIK3CB) or (PIK3R2 and PIK3CB) or (PIK3CB and PIK3R1) or (PIK3CA and PIK3R1) or (PIK3R1 and PIK3CA) or (PIK3R5 and PIK3CG) or (PIK3CD and PIK3R3) or (PIK3R1 and PIK3CD) or (PIK3R2 and PIK3CA) | -
PI45P5P: phosphatidylinositol-4,5-bisphosphate 5-phosphatase | H2O + phosphatidylinositol 4,5-bisphosphate (Homo sapiens) -> 1-Phosphatidyl-1D-myo-inositol 4-phosphate (Homo sapiens) + Phosphate | cytoplasm | - | (SYNJ1) or (INPP5E) or (OCRL) or (SYNJ2) or (SYNJ1) or (OCRL) or (INPP5B) | -
PI4P3K: phosphatidylinositol 4-phosphate 3-kinase | ATP + 1-Phosphatidyl-1D-myo-inositol 4-phosphate (Homo sapiens) -> ADP + H+ + phosphatidylinositol-3,4-bisphosphate (Homo sapiens) | cytoplasm | - | (PIK3CB and PIK3R1) or (PIK3R2 and PIK3CA) or (PIK3CD and PIK3R2) or (PIK3C2B) or (PIK3C2A) or (PIK3CD and PIK3R3) or (PIK3CD and PIK3R1) or (PIK3R3 and PIK3CB) or (PIK3R1 and PIK3CA) or (PIK3C2G) or (PIK3CB and PIK3R1) or (PIK3R2 and PIK3CB) or (PIK3R5 and PIK3CG) or (PIK3CD and PIK3R1) or (PIK3R1 and PIK3CD) or (PIK3CA and PIK3R3) or (PIK3CA and PIK3R1) or (HCST and PIK3CG) or (PIK3R1 and PIK3CB) or (PIK3CA and PIK3R1) | -
PI34P5K: phosphatidylinositol 3,4-bisphosphate 5-kinase | ATP + phosphatidylinositol-3,4-bisphosphate (Homo sapiens) -> ADP + H+ + phosphatidylinositol-3,4,5-trisphosphate (Homo sapiens) | cytoplasm | - | (PIP5K1A) or (PIP5K1C) or (PIP5K1B) | -
PI45PLC: phosphatidylinositol 4,5-bisphosphate phospholipase C | H2O + phosphatidylinositol 4,5-bisphosphate (Homo sapiens) -> diacylglycerol (homo sapiens) + H+ + 1D-myo-Inositol 1,4,5-trisphosphate | cytoplasm | - | (PLCB3) or (PLCB4) or (PLCH2) or (PLCD3) or (PLCZ1) or (PLCD1) or (PLCB2) or (PLCG1) or (PLCG2) or (PLCXD2) or (PLCB1) or (PLCG1) or (PLCL1) or (PLCD4) or (PLCB4) or (PLCH1) or (PLCB1) or (PLCE1) | -
MI145PP: inositol-1,4,5-trisphosphate 5-phosphatase | H2O + 1D-myo-Inositol 1,4,5-trisphosphate -> 1D-myo-Inositol 1,4-bisphosphate + Phosphate | cytoplasm | - | (INPP5D) or (SYNJ1) or (INPPL1) or (INPP5J) or (SYNJ1) or (INPP5J) or (INPP5B) or (INPP5E) or (INPP5A) | -
MI14PP: inositol-1,4-bisphosphate 1-phosphatase | H2O + 1D-myo-Inositol 1,4-bisphosphate -> 1D-myo-Inositol 4-phosphate + Phosphate | cytoplasm | 3.1.3.57 | INPP1 | -
MI4PP: myo-inositol 4-phosphatase | H2O + 1D-myo-Inositol 4-phosphate -> myo-Inositol + Phosphate | cytoplasm | 3.1.3.25 | (IMPA1) or (IMPA2) | -
MI145PK: inositol-1,4,5-trisphosphate 3-kinase | ATP + 1D-myo-Inositol 1,4,5-trisphosphate -> ADP + H+ + 1D-myo-Inositol 1,3,4,5-tetrakisphosphate | cytoplasm | - | (ITPKA) or (ITPKC) or (ITPKB) | -
PI5P3K: phosphatidylinositol-5-phosphate 3-kinase | ATP + 1-Phosphatidyl-1D-myo-inositol 5-phosphate (Homo sapiens) -> ADP + H+ + phosphatidylinositol-3,5-bisphosphate (Homo sapiens) | cytoplasm | - | (PIK3CB and PIK3R1) or (PIK3C2A) or (PIK3R2 and PIK3CA) or (PIK3CD and PIK3R2) or (PIK3C2G) or (PIK3C2B) or (PIK3CD and PIK3R3) or (PIK3CD and PIK3R1) or (PIK3R3 and PIK3CB) or (PIK3R1 and PIK3CA) or (PIK3C3) or (PIK3CB and PIK3R1) or (PIK3R2 and PIK3CB) or (PIK3R5 and PIK3CG) or (PIK3CD and PIK3R1) or (PIK3R1 and PIK3CD) or (PIK3CA and PIK3R3) or (PIK3CA and PIK3R1) or (HCST and PIK3CG) or (PIK3R1 and PIK3CB) or (PIK3CA and PIK3R1) | -
PI35P3P: phosphatidylinositol-3,5-bisphosphate 3-phosphatase | H2O + phosphatidylinositol-3,5-bisphosphate (Homo sapiens) -> 1-Phosphatidyl-1D-myo-inositol 5-phosphate (Homo sapiens) + Phosphate | cytoplasm | - | (MTMR3) or (MTMR3) or (MTMR3) | -